One subsystem of SRR9205701.asm1 (Gibbons-Lab/2021_microbiome_course_data), a genome-scale metabolic model of an organism or community that the file does not name: 104 reactions and 55 genes.
The model file names no subsystems; reactions are grouped by the subsystem or pathway that their identifiers have in BiGG, VMH, KEGG or MetaCyc, so a group may be only a fragment of its pathway.

1. 3 methylbutanoic acid transport H symport
   3 methylbutanoic acid [cytosol] + H+ [cytosol] <-> 3 methylbutanoic acid [extracellular space] + H+ [extracellular space]

2. Trans-4-Hydroxy-L-proline transport (transport mechanism unknown - evidence from biolog data)
   Trans 4 Hydroxy L proline [extracellular space] <-> Trans 4 Hydroxy L proline [cytosol]

3. N-Acetyl-D-glucosamine transport via PEP:Pyr PTS
   N-Acetyl-D-glucosamine [extracellular space] + Phosphoenolpyruvate [cytosol] -> N-Acetyl-D-glucosamine 6-phosphate [cytosol] + Pyruvate [cytosol]
   Genes: k141_36_62

4. Galactose transport via PTS
   D-Galactose [extracellular space] + Phosphoenolpyruvate [cytosol] <-> D-Galactose 6-phosphate [cytosol] + Pyruvate [cytosol]
   Genes: k141_36_62

5. L-alanine transport via ABC system
   L-Alanine [extracellular space] + ATP [cytosol] + H2O [cytosol] -> ADP [cytosol] + L-Alanine [cytosol] + H+ [cytosol] + Phosphate [cytosol]
   Genes: k141_28_131 or k141_32_29 or k141_7_19

6. ARBT6Pt
   Arbutin 6-phosphate [extracellular space] <-> Arbutin 6-phosphate [cytosol]

7. Arbutin transport via PEPPyr PTS
   Arbutin [extracellular space] + Phosphoenolpyruvate [cytosol] -> Arbutin 6-phosphate [cytosol] + Pyruvate [cytosol]
   Genes: k141_36_62

8. L-arabinose transport via proton symport
   L-Arabinose [extracellular space] + H+ [extracellular space] -> L-Arabinose [cytosol] + H+ [cytosol]
   Genes: k141_72_139

9. L-aspartate transport via ABC system, EC 3.6.3.21
   L-Aspartate [extracellular space] + ATP [cytosol] + H2O [cytosol] -> ADP [cytosol] + L-Aspartate [cytosol] + H+ [cytosol] + Phosphate [cytosol]
   Genes: k141_28_131 or k141_32_29 or k141_56_161

10. Calcium efflux  via ABC system, EC 3.6.3.8
   ATP [cytosol] + Calcium [cytosol] + H2O [cytosol] -> ADP [cytosol] + Calcium [extracellular space] + H+ [cytosol] + Phosphate [cytosol]
   Genes: k141_21_214

11. Cadmium transport out via ABC system, EC 3.6.3.3, 3.6.3.46
   ATP [cytosol] + Cadmium [cytosol] + H2O [cytosol] -> ADP [cytosol] + Cadmium [extracellular space] + H+ [cytosol] + Phosphate [cytosol]
   Genes: k141_72_146 or k141_72_251

12. Cadminum transport out via antiport
   Cadmium [cytosol] + H+ [extracellular space] + Potassium [extracellular space] -> Cadmium [extracellular space] + H+ [cytosol] + Potassium [cytosol]
   Genes: k141_72_310

13. Choline transport via ABC system
   ATP [cytosol] + Choline [extracellular space] + H2O [cytosol] -> ADP [cytosol] + Choline [cytosol] + H+ [cytosol] + Phosphate [cytosol]
   Genes: k141_28_62 or k141_9_66

14. L-cysteine transport via ABC system, EC 3.6.3.21
   ATP [cytosol] + L-Cysteine [extracellular space] + H2O [cytosol] -> ADP [cytosol] + L-Cysteine [cytosol] + H+ [cytosol] + Phosphate [cytosol]
   Genes: k141_28_131 or k141_31_202 or k141_32_29

15. Major Facilitator(MFS) TCDB:2.A.1.14.6
   Chloride [extracellular space] <-> Chloride [cytosol]
   Genes: k141_9_1

16. D-alanine transport via proton symport
   D-Alanine [extracellular space] + H+ [extracellular space] -> D-Alanine [cytosol] + H+ [cytosol]
   Genes: k141_72_111

17. Dodecanoate transport via proton symport
   Dodecanoate (n-C12:0) [periplasm] + H+ [periplasm] -> Dodecanoate (n-C12:0) [cytosol] + H+ [cytosol]

18. Dihydroxyacetone transport via facilitated diffusion
   Dihydroxyacetone [extracellular space] <-> Dihydroxyacetone [cytosol]
   Genes: k141_71_77

19. D-serine transport via proton symport
   H+ [extracellular space] + D-Serine [extracellular space] -> H+ [cytosol] + D-Serine [cytosol]
   Genes: k141_72_111

20. Iron (II) transport via ABC system
   ATP [cytosol] + Fe2+ [extracellular space] + H2O [cytosol] -> ADP [cytosol] + Fe2+ [cytosol] + H+ [cytosol] + Phosphate [cytosol]
   Genes: k141_36_44 or k141_44_12

21. Iron (III) transport via ABC system, EC 3.6.3.30
   ATP [cytosol] + Iron (Fe3+) [extracellular space] + H2O [cytosol] -> ADP [cytosol] + Iron (Fe3+) [cytosol] + H+ [cytosol] + Phosphate [cytosol]
   Genes: k141_44_12 or k141_44_13 or k141_71_202 or k141_72_256 or (k141_28_131 and k141_7_19) or (k141_44_12 and k141_44_13) or (k141_44_13 and k141_71_202)

22. Iron  III  dicitrate transport via ABC system
   ATP [cytosol] + 2 Citrate [extracellular space] + Iron (Fe3+) [extracellular space] + H2O [cytosol] -> ADP [cytosol] + 2 Citrate [cytosol] + Iron (Fe3+) [cytosol] + H+ [cytosol] + Phosphate [cytosol]
   Genes: k141_44_13 or k141_44_57 or (k141_44_13 and k141_72_256)

23. Formate transport in via proton symport
   Formate [extracellular space] + H+ [extracellular space] -> Formate [cytosol] + H+ [cytosol]
   Genes: k141_31_169

24. D-fructose transport via PEP:Pyr PTS
   D-Fructose [extracellular space] + Phosphoenolpyruvate [cytosol] -> D-Fructose 1-phosphate [cytosol] + Pyruvate [cytosol]
   Genes: k141_36_62

25. D-fructose transport in via proton symport (periplasm)
   D-Fructose [periplasm] + H+ [periplasm] -> D-Fructose [cytosol] + H+ [cytosol]
   Genes: k141_72_139

26. Galactitol transport via PEP:Pyr PTS
   Galactitol [extracellular space] + Phosphoenolpyruvate [cytosol] -> Galactitol 1-phosphate [cytosol] + Pyruvate [cytosol]
   Genes: k141_36_62

27. D-Galacturonate transport (transport mechanism unknown - evidence from biolog data)
   D-Galacturonate [extracellular space] <-> D-Galacturonate [cytosol]

28. D-galacturonate transport via proton symport, reversible
   D-Galacturonate [extracellular space] + H+ [extracellular space] -> D-Galacturonate [cytosol] + H+ [cytosol]
   Genes: k141_71_17

29. D galactose transport in via proton symport
   D-Galactose [extracellular space] + H+ [extracellular space] -> D-Galactose [cytosol] + H+ [cytosol]
   Genes: k141_72_139

30. D-glucosamine transport via PEP:Pyr PTS
   D-Glucosamine [extracellular space] + Phosphoenolpyruvate [cytosol] -> D-Glucosamine 6-phosphate [cytosol] + Pyruvate [cytosol]
   Genes: k141_36_62

31. D-glucuronate transport via proton symport, reversible
   D-Glucuronate [extracellular space] + H+ [extracellular space] -> D-Glucuronate [cytosol] + H+ [cytosol]
   Genes: k141_71_148 or k141_71_17

32. D-glucose transport via PEP:Pyr PTS
   D-Glucose [extracellular space] + Phosphoenolpyruvate [cytosol] -> D-Glucose 6-phosphate [cytosol] + Pyruvate [cytosol]
   Genes: k141_36_62

33. L-glutamine transport via ABC system, EC 3.6.3.21
   ATP [cytosol] + L-Glutamine [extracellular space] + H2O [cytosol] -> ADP [cytosol] + L-Glutamine [cytosol] + H+ [cytosol] + Phosphate [cytosol]
   Genes: k141_28_131 or k141_31_202 or k141_32_29 or k141_41_45 or k141_56_161

34. Glucan transport via ATP transporter
   ATP [cytosol] + Beta-1,3/1,4-glucan (Barley, n=6, Glc beta1->3,4 Glc) [extracellular space] + H2O [cytosol] -> ADP [cytosol] + Beta-1,3/1,4-glucan (Barley, n=6, Glc beta1->3,4 Glc) [cytosol] + H+ [cytosol] + Phosphate [cytosol]

35. Glucan transport via ATP transporter
   ATP [cytosol] + Beta-1,3/1,4-glucan (Barley, n=4, Glc beta1->3,4 Glc) [extracellular space] + H2O [cytosol] -> ADP [cytosol] + Beta-1,3/1,4-glucan (Barley, n=4, Glc beta1->3,4 Glc) [cytosol] + H+ [cytosol] + Phosphate [cytosol]

36. L-glutamate transport via ABC system, EC 3.6.3.21
   ATP [cytosol] + L-Glutamate [extracellular space] + H2O [cytosol] -> ADP [cytosol] + L-Glutamate [cytosol] + H+ [cytosol] + Phosphate [cytosol]
   Genes: k141_28_131 or k141_32_29 or k141_56_161

37. Glycerol 3 phosphate transport in via proton symport
   Glycerol 3-phosphate [extracellular space] + H+ [extracellular space] -> Glycerol 3-phosphate [cytosol] + H+ [cytosol]
   Genes: k141_9_74

38. Glycine betaine transport via ABC system
   ATP [cytosol] + Glycine betaine [extracellular space] + H2O [cytosol] -> ADP [cytosol] + Glycine betaine [cytosol] + H+ [cytosol] + Phosphate [cytosol]
   Genes: k141_28_62 or k141_72_256 or k141_7_19 or k141_9_66

39. Glycerol-3-phosphate : phosphate antiporter
   Glycerol 3-phosphate [extracellular space] + Phosphate [cytosol] -> Glycerol 3-phosphate [cytosol] + Phosphate [extracellular space]
   Genes: k141_9_74

40. Glutathione transport
   ATP [cytosol] + Reduced glutathione [extracellular space] + H2O [cytosol] -> ADP [cytosol] + Reduced glutathione [cytosol] + H+ [cytosol] + Phosphate [cytosol]
   Genes: k141_31_202 or k141_56_161

41. H2s transport (diffusion)
   Hydrogen sulfide [cytosol] <-> Hydrogen sulfide [extracellular space]
   Genes: none (spontaneous)

42. Hexadecanoate transport via proton symport
   H+ [periplasm] + Hexadecanoate (n-C16:0) [periplasm] -> H+ [cytosol] + Hexadecanoate (n-C16:0) [cytosol]

43. L-histidine transport via ABC system, EC 3.6.3.21
   ATP [cytosol] + H2O [cytosol] + L-Histidine [extracellular space] -> ADP [cytosol] + H+ [cytosol] + L-Histidine [cytosol] + Phosphate [cytosol]
   Genes: k141_28_131 or k141_32_29 or k141_9_70

44. L-isoleucine transport via ABC system
   ATP [cytosol] + H2O [cytosol] + L-Isoleucine [extracellular space] -> ADP [cytosol] + H+ [cytosol] + L-Isoleucine [cytosol] + Phosphate [cytosol]
   Genes: k141_28_131 or k141_32_29 or k141_7_19

45. Inositol transport in via ABC transport
   ATP [cytosol] + H2O [cytosol] + Myo-Inositol [extracellular space] -> ADP [cytosol] + H+ [cytosol] + Myo-Inositol [cytosol] + Phosphate [cytosol]
   Genes: k141_28_131

46. Inositol transport in via proton symport
   H+ [extracellular space] + Myo-Inositol [extracellular space] -> H+ [cytosol] + Myo-Inositol [cytosol]
   Genes: k141_72_139

47. Potassium ABC transporter, EC 3.6.3.10, 3.6.3.12
   ATP [cytosol] + H2O [cytosol] + Potassium [extracellular space] -> ADP [cytosol] + H+ [cytosol] + Potassium [cytosol] + Phosphate [cytosol]
   Genes: k141_72_146 or k141_72_147 or (k141_72_146 and k141_72_147) or (k141_72_145 and k141_72_146 and k141_72_147)

48. L-leucine transport via ABC system
   ATP [cytosol] + H2O [cytosol] + L-Leucine [extracellular space] -> ADP [cytosol] + H+ [cytosol] + L-Leucine [cytosol] + Phosphate [cytosol]
   Genes: k141_28_131 or k141_32_29 or k141_7_19

49. Laminoribiose transport via ABC-transporter
   ATP [cytosol] + H2O [cytosol] + Laminaribiose [extracellular space] -> ADP [cytosol] + H+ [cytosol] + Laminaribiose [cytosol] + Phosphate [cytosol]

50. Maltose transport via PEP:Pyr PTS
   Maltose [extracellular space] + Phosphoenolpyruvate [cytosol] -> Maltose 6'-phosphate [cytosol] + Pyruvate [cytosol]
   Genes: k141_36_62

51. Malate HNa lactate antiporter
   2 H+ [extracellular space] + L-Lactate [cytosol] + L-Malate [extracellular space] + Sodium [cytosol] -> 2 H+ [cytosol] + L-Lactate [extracellular space] + L-Malate [cytosol] + Sodium [extracellular space]
   Genes: k141_21_143

52. Mannotriose transport via ABC transporter
   ATP [cytosol] + H2O [cytosol] + Mannotriose (beta-1,4) [extracellular space] -> ADP [cytosol] + H+ [cytosol] + Mannotriose (beta-1,4) [cytosol] + Phosphate [cytosol]

53. D-mannose transport via PEP:Pyr PTS
   D-Mannose [extracellular space] + Phosphoenolpyruvate [cytosol] -> D-Mannose 6-phosphate [cytosol] + Pyruvate [cytosol]
   Genes: k141_36_62

54. Melibiose transport (transport mechanism unknown - evidence from biolog data)
   Melibiose [extracellular space] <-> Melibiose [cytosol]

55. D-methionine transport via ABC system
   ATP [cytosol] + H2O [cytosol] + D-Methionine [extracellular space] -> ADP [cytosol] + H+ [cytosol] + D-Methionine [cytosol] + Phosphate [cytosol]
   Genes: k141_31_202 or k141_41_45 or k141_56_161

56. L methionine S oxide transport via ABC system
   ATP [cytosol] + H2O [cytosol] + L Methionine S oxide [extracellular space] -> ADP [cytosol] + H+ [cytosol] + L Methionine S oxide [cytosol] + Phosphate [cytosol]
   Genes: k141_31_202 or k141_41_45

57. L-methionine transport via ABC system
   ATP [cytosol] + H2O [cytosol] + L-Methionine [extracellular space] -> ADP [cytosol] + H+ [cytosol] + L-Methionine [cytosol] + Phosphate [cytosol]
   Genes: k141_28_131 or k141_31_202 or k141_32_29 or k141_41_45 or k141_56_161

58. Magnesium transport in/out via permease (no H+)
   Magnesium [cytosol] <-> Magnesium [extracellular space]
   Genes: k141_28_105 or k141_55_46 or k141_7_86

59. Mannitol transport via PEP:Pyr PTS
   D-Mannitol [extracellular space] + Phosphoenolpyruvate [cytosol] -> D-Mannitol 1-phosphate [cytosol] + Pyruvate [cytosol]
   Genes: k141_36_60 or (k141_36_60 and k141_36_62)

60. Methanesulfonate transport via ABC system
   ATP [cytosol] + H2O [cytosol] + Methanesulfonate [extracellular space] -> ADP [cytosol] + H+ [cytosol] + Methanesulfonate [cytosol] + Phosphate [cytosol]
   Genes: k141_71_46

61. NADH: quinone oxidoreductas, NQR-type
   4 H+ [cytosol] + Sodium [cytosol] + NADH [cytosol] + Ubiquinone-8 [cytosol] -> 3 H+ [periplasm] + Sodium [periplasm] + NAD+ [cytosol] + Ubiquinol-8 [cytosol]
   Genes: k141_31_47 and k141_31_48 and k141_31_49 and k141_31_51

62. Sodium proton antiporter (H:NA is 2)
   2 H+ [extracellular space] + Sodium [cytosol] -> 2 H+ [cytosol] + Sodium [extracellular space]
   Genes: k141_46_34 or k141_48_65 or (k141_21_143 and k141_48_65)

63. Nitrate transport in via proton symport
   H+ [extracellular space] + Nitrate [extracellular space] -> H+ [cytosol] + Nitrate [cytosol]

64. Octadecanoate transport via proton symport
   H+ [periplasm] + Octadecanoate (n-C18:0) [periplasm] -> H+ [cytosol] + Octadecanoate (n-C18:0) [cytosol]

65. OXAt_1
   Oxalate [extracellular space] <-> Oxalate [cytosol]

66. Inorganic diphosphatase (sodium translocation)
   H2O [cytosol] + Sodium [cytosol] + Diphosphate [cytosol] -> H+ [cytosol] + Sodium [extracellular space] + 2 Phosphate [cytosol]
   Genes: k141_31_46

67. Propanoyl phosphate transport (transport mechanism unknown - evidence from biolog data)
   Propanoyl phosphate [extracellular space] <-> Propanoyl phosphate [cytosol]

68. L-proline transport via ABC system
   ATP [cytosol] + H2O [cytosol] + L-Proline [extracellular space] -> ADP [cytosol] + H+ [cytosol] + Phosphate [cytosol] + L-Proline [cytosol]
   Genes: k141_28_131 or k141_32_29 or k141_72_256 or k141_7_19 or k141_9_66

69. Putrescine transport via ABC system, EC 3.6.3.31
   ATP [cytosol] + H2O [cytosol] + Putrescine [extracellular space] -> ADP [cytosol] + H+ [cytosol] + Phosphate [cytosol] + Putrescine [cytosol]
   Genes: k141_31_202 or k141_31_79 or k141_36_34 or k141_9_66

70. Raffinose transport in via proton symport
   H+ [extracellular space] + Raffinose [extracellular space] -> H+ [cytosol] + Raffinose [cytosol]

71. L-serine transport via ABC system (periplasm)
   ATP [cytosol] + H2O [cytosol] + L-Serine [periplasm] -> ADP [cytosol] + H+ [cytosol] + Phosphate [cytosol] + L-Serine [cytosol]
   Genes: k141_7_19

72. Siderophore Mediated Iron Acquisition: Staphyloferrin B transport via ABC
   ATP [cytosol] + H2O [cytosol] + Iron bound extracellular staphyloferrin A [extracellular space] -> ADP [cytosol] + Fe2+ [cytosol] + H+ [cytosol] + Phosphate [cytosol] + Staphyloferrin A [cytosol]
   Genes: k141_44_12

73. Siderophore Mediated Iron Acquisition: Staphyloferrin A export
   ATP [cytosol] + H2O [cytosol] + Staphyloferrin A [cytosol] -> ADP [cytosol] + H+ [cytosol] + Phosphate [cytosol] + Staphyloferrin A [extracellular space]
   Genes: k141_44_12

74. Sulfate transport in via proton symport
   H+ [extracellular space] + Sulfate [extracellular space] -> H+ [cytosol] + Sulfate [cytosol]
   Genes: k141_48_52

75. Spermidine transport via ABC system, EC 3.6.3.31
   ATP [cytosol] + H2O [cytosol] + Spermidine [extracellular space] -> ADP [cytosol] + H+ [cytosol] + Phosphate [cytosol] + Spermidine [cytosol]
   Genes: k141_31_202 or k141_31_79

76. Sucrose transport via PEP:Pyr PTS
   Phosphoenolpyruvate [cytosol] + Sucrose [extracellular space] -> Pyruvate [cytosol] + Sucrose 6-phosphate [cytosol]
   Genes: k141_36_62

77. Sulfate transport via ABC system, EC 3.6.3.25
   ATP [cytosol] + H2O [cytosol] + Sulfate [extracellular space] -> ADP [cytosol] + H+ [cytosol] + Phosphate [cytosol] + Sulfate [cytosol]
   Genes: k141_31_202 or k141_32_29 or k141_48_52 or (k141_32_29 and k141_48_52)

78. D-tartrate transport (transport mechanism unknown - evidence from biolog data)
   D-tartrate [extracellular space] <-> D-tartrate [cytosol]

79. Thiamine transport via ABC system
   ATP [cytosol] + H2O [cytosol] + Thiamin [extracellular space] -> ADP [cytosol] + H+ [cytosol] + Phosphate [cytosol] + Thiamin [cytosol]
   Genes: k141_71_179

80. Trehalose transport via PEP:Pyr PTS, EC 2.7.1.69
   Phosphoenolpyruvate [cytosol] + Trehalose [extracellular space] -> Pyruvate [cytosol] + Alpha,alpha'-Trehalose 6-phosphate [cytosol]
   Genes: k141_36_62

81. Thiosulfate transport via ABC system, EC 3.6.3.25
   ATP [cytosol] + H2O [cytosol] + Thiosulfate [extracellular space] -> ADP [cytosol] + H+ [cytosol] + Phosphate [cytosol] + Thiosulfate [cytosol]
   Genes: k141_32_29 and k141_48_52

82. Trithionate transport
   Trithionate [extracellular space] -> Trithionate [periplasm]

83. L-valine transport via ABC system
   ATP [cytosol] + H2O [cytosol] + L-Valine [extracellular space] -> ADP [cytosol] + H+ [cytosol] + Phosphate [cytosol] + L-Valine [cytosol]
   Genes: k141_28_131 or k141_32_29 or k141_7_19

84. Xylotriose ABC transport
   ATP [cytosol] + H2O [cytosol] + Xylotriose [extracellular space] -> ADP [cytosol] + H+ [cytosol] + Phosphate [cytosol] + Xylotriose [cytosol]

85. Oligo-xylan ABC transport
   ATP [cytosol] + H2O [cytosol] + Xylan (4 backbone units, 1 glcur side chain) [extracellular space] -> ADP [cytosol] + H+ [cytosol] + Phosphate [cytosol] + Xylan (4 backbone units, 1 glcur side chain) [cytosol]

86. Xylobiose ABC transport
   ATP [cytosol] + H2O [cytosol] + Xylobiose [extracellular space] -> ADP [cytosol] + H+ [cytosol] + Phosphate [cytosol] + Xylobiose [cytosol]

87. D-xylose transport via ABC system
   ATP [cytosol] + H2O [cytosol] + D-Xylose [extracellular space] -> ADP [cytosol] + H+ [cytosol] + Phosphate [cytosol] + D-Xylose [cytosol]
   Genes: k141_41_45

88. D-xylose transport in via proton symport
   H+ [extracellular space] + D-Xylose [extracellular space] -> H+ [cytosol] + D-Xylose [cytosol]
   Genes: k141_34_19 or k141_72_139

89. Facilitated diffusion
   Folate [extracellular space] -> Folate [cytosol]

90. Acetoin transport via ABC system
   R Acetoin [extracellular space] + ATP [cytosol] + H2O [cytosol] -> R Acetoin [cytosol] + ADP [cytosol] + H+ [cytosol] + Phosphate [cytosol]
   Genes: k141_28_131 or (k141_28_131 and k141_56_163 and k141_72_256)

91. Acetoin efflux  via ABC system
   R Acetoin [cytosol] + ATP [cytosol] + H2O [cytosol] -> R Acetoin [extracellular space] + ADP [cytosol] + H+ [cytosol] + Phosphate [cytosol]
   Genes: k141_28_131 and k141_56_163 and k141_72_256

92. Cobalt (Co+2) transport via diffusion (extracellular to cytoplasm)
   Co2+ [cytosol] <-> Co2+ [extracellular space]
   Genes: k141_28_105 or k141_55_46

93. Cobalt transport via ABC system
   ATP [cytosol] + Co2+ [extracellular space] + H2O [cytosol] -> ADP [cytosol] + Co2+ [cytosol] + H+ [cytosol] + Phosphate [cytosol]
   Genes: k141_71_46

94. Copper transport via ABC system, EC 3.6.3.4
   ATP [cytosol] + Copper [extracellular space] + H2O [cytosol] -> ADP [cytosol] + Copper [cytosol] + H+ [cytosol] + Phosphate [cytosol]
   Genes: k141_72_146

95. Copper export via ATPase, EC 3.6.3.4
   ATP [cytosol] + Copper [cytosol] + H2O [cytosol] -> ADP [cytosol] + Copper [extracellular space] + H+ [cytosol] + Phosphate [cytosol]
   Genes: k141_72_146 or k141_72_251 or (k141_72_146 and k141_72_251)

96. Manganese transport via ABC system, EC 3.6.3.35
   ATP [cytosol] + H2O [cytosol] + Manganese [extracellular space] -> ADP [cytosol] + H+ [cytosol] + Manganese [cytosol] + Phosphate [cytosol]
   Genes: k141_71_202 or k141_71_236 or (k141_31_79 and k141_71_142) or (k141_31_78 and k141_31_79 and k141_71_142)

97. Mn2t
   2 H+ [extracellular space] + Manganese [cytosol] -> 2 H+ [cytosol] + Manganese [extracellular space]
   Genes: k141_48_17

98. Manganese transport in via proton symport
   H+ [extracellular space] + Manganese [extracellular space] -> H+ [cytosol] + Manganese [cytosol]
   Genes: k141_48_17

99. Molybdate transport via ABC system, EC 3.6.3.29
   ATP [cytosol] + H2O [cytosol] + Molybdate [extracellular space] -> ADP [cytosol] + H+ [cytosol] + Molybdate [cytosol] + Phosphate [cytosol]
   Genes: k141_32_29 or k141_48_10 or k141_72_72

100. T06232b, EC 3.6.3.29
   ATP [cytosol] + H2O [cytosol] + Molybdate [cytosol] -> ADP [cytosol] + H+ [cytosol] + Molybdate [extracellular space] + Phosphate [cytosol]
   Genes: k141_48_10

101. Nickel transport via ABC system, EC 3.6.3.24
   ATP [cytosol] + H2O [cytosol] + Nickel [extracellular space] -> ADP [cytosol] + H+ [cytosol] + Nickel [cytosol] + Phosphate [cytosol]
   Genes: k141_56_161

102. Nickel transport in/out via permease(noH+)
   Nickel [cytosol] <-> Nickel [extracellular space]
   Genes: k141_28_105

103. Zinc transport out via antiport
   H+ [extracellular space] + Potassium [extracellular space] + Zinc [cytosol] -> H+ [cytosol] + Potassium [cytosol] + Zinc [extracellular space]
   Genes: k141_72_310

104. Zinc transport via ABC system, EC 3.6.3.5
   ATP [cytosol] + H2O [cytosol] + Zinc [extracellular space] -> ADP [cytosol] + H+ [cytosol] + Phosphate [cytosol] + Zinc [cytosol]
   Genes: k141_71_142 or k141_71_202 or (k141_71_142 and k141_71_202) or (k141_31_78 and k141_31_79 and k141_71_142)

Genes: k141_36_62, k141_28_131, k141_56_163, k141_72_256, k141_32_29, k141_7_19, k141_72_139, k141_56_161, k141_21_214, k141_72_146, k141_72_251, k141_72_310, k141_28_62, k141_9_66, k141_28_105, k141_55_46, k141_71_46, k141_31_202, k141_9_1, k141_72_111, k141_71_77, k141_36_44, k141_44_12, k141_44_13, k141_71_202, k141_44_57, k141_31_169, k141_71_17, k141_71_148, k141_41_45, k141_9_74, k141_9_70, k141_72_147, k141_72_145, k141_21_143, k141_7_86, k141_36_60, k141_71_236, k141_31_79, k141_71_142, k141_31_78, k141_48_17, k141_48_10, k141_72_72, k141_31_47, k141_31_48, k141_31_49, k141_31_51, k141_46_34, k141_48_65, k141_31_46, k141_36_34, k141_48_52, k141_71_179, k141_34_19

Subsystem: Transport